Nocardia farcinica IFM 10152 SEED model (ModelSEED/ProjectNotebooks), a genome-scale metabolic model of Nocardia farcinica IFM 10152: subsystems with one or two reactions

- H2O + Chitobiose <=> 2 N-Acetyl-D-glucosamine in the cytosol. Hexosaminidase (EC 3.2.1.52), encoded by peg.5253.
Subsystem: Chitin and N-acetylglucosamine utilization

- ATP + meso-2,6-Diaminopimelate + UDP-N-acetylmuramoyl-L-alanyl-D-glutamate => ADP + Phosphate + H+ + UDP-N-acetylmuramoyl-L-alanyl-D-gamma-glutamyl-meso-2-6-diaminopimelate in the cytosol. UDP-N-acetylmuramoyl-L-alanyl-D-glutamate:meso-2,6- (EC 6.3.2.13), encoded by peg.1774.
Subsystem: Methicillin resistance in Staphylococci

- Chorismate <=> Isochorismate in the cytosol. Chorismate hydroxymutase (EC 5.4.4.2), encoded by peg.5254.
Subsystem: Siderophore enterobactin biosynthesis and ferric enterbactin transport

- L-Lysine + H+ => CO2 + Cadaverine in the cytosol. L-Lysine carboxy-lyase (EC 4.1.1.18), encoded by peg.734.
Subsystem: Lysine degradation

- ATP + D-Tagatose 6-phosphate <=> ADP + D-Tagatose 1,6-biphosphate in the cytosol. ATP:D-tagatose-6-phosphate 1-phosphotransferase (EC 2.7.1.11), encoded by (peg.2804) or (peg.4089) or (peg.5043).
Subsystem: D-Tagatose and Galactitol Utilization

- ATP + D-fructose-1-phosphate <=> ADP + D-fructose-1,6-bisphosphate in the cytosol. ATP:D-fructose-1-phosphate 6-phosphotransferase (EC 2.7.1.56), encoded by (peg.2804) or (peg.5043).
Subsystem: Fructose utilization

- ATP + CoA + Acetate + H+ <=> PPi + AMP + Acetyl-CoA in the cytosol. Acetate:CoA ligase (AMP-forming) (EC 6.2.1.1), encoded by (peg.1805) or (peg.2372) or (peg.422) or (peg.716).
Subsystem: Protein Acetylation and Deacetylation in Bacteria

- H2O + Oxopent-4-enoate => 4-Hydroxy-2-oxovalerate in the cytosol. 2-oxopent-4-enoate hydratase (EC 4.2.1.80), encoded by peg.3245.
- Pyruvate + Acetaldehyde <=> 4-Hydroxy-2-oxovalerate in the cytosol. 4-hydroxy-2-oxopentanoate pyruvate-lyase (EC 4.1.3.39), encoded by (peg.2990) or (peg.3247) or (peg.527).
Subsystem: Biphenyl Degradation

- H2O + Inositol 1-phosphate => Phosphate + H+ + L-Inositol in the cytosol. myo-Inositol 1-phosphate phosphahydrolase (EC 3.1.3.25), encoded by (peg.1603) or (peg.3659).
- Inositol 1-phosphate <=> D-glucose-6-phosphate in the cytosol. 1L-myo-Inositol-1-phosphate lyase (isomerizing) (EC 5.5.1.4), encoded by peg.5338.
Subsystem: Di-Inositol-Phosphate biosynthesis

- PPi + Propinol adenylate => ATP + H+ + Propionate in the cytosol. Propanoate:CoA ligase (AMP-forming) (EC 6.2.1.1), encoded by (peg.1805) or (peg.2372) or (peg.422) or (peg.716).
- CoA + Propinol adenylate => AMP + Propionyl-CoA in the cytosol. Propinol adenylate:CoA ligase (AMP-forming) (EC 6.2.1.1), encoded by (peg.1805) or (peg.2372) or (peg.422) or (peg.716).
Subsystem: Methylcitrate cycle

- D-Glucarate => H2O + 5-Dehydro-4-deoxy-D-glucarate in the cytosol. D-Glucarate hydro-lyase (EC 4.2.1.40), encoded by peg.3426.
- H+ + 5-Dehydro-4-deoxy-D-glucarate => H2O + CO2 + 2,5-Dioxopentanoate in the cytosol. 5-Dehydro-4-deoxy-D-glucarate hydro-lyase (decarboxylating) (EC 4.2.1.41), encoded by peg.3423.
Subsystem: D-galactarate, D-glucarate and D-glycerate catabolism

- H2O + NAD + L-Alanine <=> NADH + NH3 + Pyruvate + H+ in the cytosol. L-Alanine:NAD+ oxidoreductase (deaminating) (EC 1.4.1.1), encoded by peg.1646.
Subsystem: Pyruvate Alanine Serine Interconversions

- 2 H2O2 => 2 H2O + O2 in the cytosol. hydrogen-peroxide:hydrogen-peroxide oxidoreductase (EC 1.11.1.6), encoded by (peg.2663) or (peg.2889) or (peg.5325).
Subsystem: Protection from Reactive Oxygen Species

- H2O + NAD + L-Lactaldehyde <=> NADH + 2 H+ + L-Lactate in the cytosol. (S)-lactaldehyde:NAD+ oxidoreductase (EC 1.2.1.22), encoded by (peg.1018) or (peg.3221).
Subsystem: Methylglyoxal Metabolism

- UDP-glucose + D-glucose-6-phosphate <=> UDP + Trehalose 6-phosphate in the cytosol. UDPglucose:D-glucose-6-phosphate 1-alpha-D-glucosyltransferase (EC 2.4.1.15), encoded by peg.606.
- H2O + Trehalose 6-phosphate => Phosphate + H+ + TRHL in the cytosol. Trehalose-6-phosphate phosphohydrolase (EC 3.1.3.12), encoded by peg.509.
Subsystem: Trehalose Biosynthesis

- Phosphate + H+ + D-Xylulose5-phosphate => H2O + Glyceraldehyde3-phosphate + Acetylphosphate in the cytosol. D-Xylulose 5-phosphate D-glyceraldehyde-3-phosphate-lyase (EC 4.1.2.9), encoded by (peg.1359) or (peg.5571).
- Phosphate + H+ + D-fructose-6-phosphate <=> H2O + Acetylphosphate + D-Erythrose4-phosphate in the cytosol. D-Fructose-6-phosphate D-erythrose-4-phosphate-lyase (EC 4.1.2.9), encoded by (peg.1359) or (peg.5571).
Subsystem: Fermentations: Lactate

- NAD + Sorbitol <=> NADH + H+ + D-Fructose in the cytosol. D-Glucitol:NAD+ 2-oxidoreductase (EC 1.1.1.14), encoded by peg.3321.
Subsystem: Ribitol, Xylitol, Arabitol, Mannitol and Sorbitol utilization

- ATP + D-fructose-6-phosphate <=> ADP + D-fructose-1,6-bisphosphate in the cytosol. ATP:D-fructose-6-phosphate 1-phosphotransferase (EC 2.7.1.11), encoded by peg.4089.
Subsystem: Hexitol degradation

- Sedoheptulose 1,7-bisphosphate <=> Glycerone-phosphate + D-Erythrose4-phosphate in the cytosol. Sedoheptulose 1,7-bisphosphate D-glyceraldehyde-3-phosphate-lyase (EC 4.1.2.13), encoded by peg.5174.
Subsystem: Calvin-Benson cycle

- H2O + Acetyl-CoA + Glyoxalate => CoA + H+ + L-Malate in the cytosol. L-Malate glyoxylate-lyase (CoA-acetylating) (EC 2.3.3.9), encoded by peg.2465.
Subsystem: Glyoxylate bypass

- 2 Cytochrome c3+ + L-Lactate <=> Pyruvate + 2 H+ + 2 Cytochrome c2+ in the cytosol. (S)-Lactate:ferricytochrome-c 2-oxidoreductase (EC 1.1.2.3), encoded by (peg.2216) or (peg.293) or (peg.3141) or (peg.3223).
Subsystem: Respiratory dehydrogenases 1

- ATP + L-Glutamate + H+ + tRNA-Glu => PPi + AMP + L-Glutamyl-tRNA-Glu in the cytosol. L-Glutamate:tRNA(Glu) ligase (AMP-forming) (EC 6.1.1.17), encoded by peg.4065.
Subsystem: Glu-tRNA(Gln) transamidation

- Chorismate => Prephenate in the cytosol. Chorismate pyruvatemutase (EC 5.4.99.5), encoded by peg.4803.
Subsystem: Chorismate Synthesis

- H2O + GTP => Formate + H+ + 7,8-Dihydroneopterin 3'-triphosphate in the cytosol. GTP 7,8-8,9-dihydrolase (EC 3.5.4.16), encoded by (peg.3081) or (peg.465).
Subsystem: tRNA modification Archaea Henri

- (R)-2-Methyl-3-oxopropanoyl-CoA_C25H36N7O19P3S <=> Succinyl-CoA in the cytosol. (R)-2-Methyl-3-oxopropanoyl-CoA CoA-carbonylmutase (EC 5.4.99.2), encoded by (peg.1070) or (peg.3386).
Subsystem: Propionyl-CoA to Succinyl-CoA Module

- L-Alanine <=> D-Alanine in the cytosol. L-Alanine racemase (EC 5.1.1.1), encoded by peg.923.
- 2-Oxoglutarate + L-Valine <=> L-Glutamate + 3-Methyl-2-oxobutanoate in the cytosol. L-Valine:2-oxoglutarate aminotransferase (EC 2.6.1.6), encoded by (peg.1713) or (peg.393).
Subsystem: Alanine biosynthesis

- H2O + Bactoprenyl diphosphate => Phosphate + H+ + Undecaprenylphosphate in the cytosol. Undecaprenyl-diphosphate phosphohydrolase (EC 3.6.1.27), encoded by peg.2870.
Subsystem: Teichoic and lipoteichoic acids biosynthesis

- NADPH + O2 + H+ + 2-Octaprenylphenol => H2O + NADP + 2-Octaprenyl-6-hydroxyphenol in the cytosol. rxn03394 (EC 1.14.13.-), encoded by (peg.3716) or (peg.4356) or (peg.5008).
- S-Adenosyl-L-methionine + 2-Octaprenyl-6-methoxy-1,4-benzoquinone => S-Adenosyl-homocysteine + H+ + 2-Octaprenyl-3-methyl-6-methoxy-1,4-benzoquinone in the cytosol. rxn03397 (EC 2.1.1.-), encoded by (peg.347) or (peg.4928) or (peg.831).
Subsystem: Ubiquinone Biosynthesis

- ATP + Glucose-1-phosphate <=> PPi + ADPglucose in the cytosol. ATP:alpha-D-glucose-1-phosphate adenyltransferase (EC 2.7.7.27), encoded by peg.4544.
- UTP + Glucose-1-phosphate <=> PPi + UDP-glucose in the cytosol. UTP:alpha-D-glucose-1-phosphate uridylyltransferase (EC 2.7.7.9), encoded by (peg.1790) or (peg.4760).
Subsystem: Sucrose Metabolism

- Isopentenyldiphosphate + DMAPP => PPi + Geranyldiphosphate in the cytosol. Dimethylallyl-diphosphate:isopentenyl-diphosphate (EC 2.5.1.1), encoded by (peg.1752) or (peg.2188) or (peg.4921).
- Isopentenyldiphosphate + Geranyldiphosphate => PPi + Farnesyldiphosphate in the cytosol. Geranyl-diphosphate:isopentenyl-diphosphate geranyltrans-transferase (EC 2.5.1.1), encoded by (peg.1752) or (peg.2188) or (peg.4921).
Subsystem: Carotenoids

- H2O + dUTP => PPi + dUMP in the cytosol. dUTP nucleotidohydrolase (EC 3.6.1.19), encoded by (peg.3655) or (peg.4690).
Subsystem: Nudix proteins (nucleoside triphosphate hydrolases)

- Phosphate + H+ + Maltose <=> D-Glucose + beta-D-Glucose 1-phosphate in the cytosol. Maltose:orthophosphate 1-beta-D-glucosyltransferase (EC 2.4.1.8), encoded by peg.2718.
- H2O + Maltose <=> 2 D-Glucose in the cytosol. alpha-D-Glucoside glucohydrolase (EC 3.2.1.20), encoded by peg.1345.
Subsystem: Maltose and Maltodextrin Utilization

- D-mannose-6-phosphate <=> D-fructose-6-phosphate in the cytosol. D-Mannose-6-phosphate ketol-isomerase (EC 5.3.1.8), encoded by peg.4452.
- D-mannose-6-phosphate <=> D-Mannose1-phosphate in the cytosol. D-Mannose 6-phosphate 1,6-phosphomutase (EC 5.4.2.8), encoded by peg.4450.
Subsystem: Mannose Metabolism

- ATP + H+ + Propionate <=> ADP + Propionyl phosphate in the cytosol. ATP:acetate phosphotransferase (EC 2.7.2.1), encoded by peg.5142.
Subsystem: Threonine anaerobic catabolism gene cluster

- ATP + Galactose <=> ADP + D-Galactose 1-phosphate in the cytosol. ATP:D-galactose 1-phosphotransferase (EC 2.7.1.6), encoded by peg.4331.
Subsystem: Lactose and Galactose Uptake and Utilization

- UDP-glucose <=> UDP-galactose in the cytosol. UDPglucose 4-epimerase (EC 5.1.3.2), encoded by (peg.3681) or (peg.4973).
Subsystem: N-linked Glycosylation in Bacteria

- ATP + Urea + H2CO3 => ADP + Phosphate + H+ + Allophanate in the cytosol. Urea:carbon-dioxide ligase (ADP-forming) (EC 6.3.4.6), encoded by peg.2202.
- H2O + 2 H+ + Urea => CO2 + 2 NH3 in the cytosol. Urea amidohydrolase (EC 3.5.1.5), encoded by peg.2487 and peg.2488 and peg.2489.
Subsystem: Urea decomposition

- ATP + D-Ribose <=> ADP + ribose-5-phosphate in the cytosol. ATP:D-ribose 5-phosphotransferase (EC 2.7.1.15), encoded by (peg.1398) or (peg.2854).
Subsystem: D-ribose utilization

- H+ + Prephenate => H2O + CO2 + Phenylpyruvate in the cytosol. Prephenate hydro-lyase (decarboxylating) (EC 4.2.1.51), encoded by peg.210.
Subsystem: Phenylalanine synthesis

- H2O + 5-10-Methenyltetrahydrofolate <=> H+ + 10-Formyltetrahydrofolate in the cytosol. 5,10-Methenyltetrahydrofolate 5-hydrolase(decyclizing) (EC 3.5.4.9), encoded by peg.3351.
Subsystem: Serine-glyoxylate cycle

- Phosphate + H+ + Propionyl-CoA <=> CoA + Propionyl phosphate in the cytosol. acetyl-CoA:phosphate acetyltransferase (EC 2.3.1.8), encoded by peg.5143.
Subsystem: Propanediol utilization

- Aminoethanol => NH3 + Acetaldehyde in the cytosol. Ethanolamine ammonia-lyase (EC 4.3.1.7), encoded by peg.2172 and peg.2173.
Subsystem: Ethanolamine utilization

- Uracil + ribose-5-phosphate <=> H2O + Pseudouridine 5'-phosphate in the cytosol. Uracil hydro-lyase (adding D-ribose 5-phosphate) (EC 4.2.1.70), encoded by (peg.1800 and peg.2014 and peg.732) or (peg.1800 and peg.2014 and peg.795) or (peg.3914 and peg.883).
Subsystem: tRNA processing

- NAD + (S,S)-2,3-Butanediol <=> NADH + H+ + (S)-Acetoin in the cytosol. (S,S)-Butane-2,3-diol:NAD+ oxidoreductase (EC 1.1.1.76), encoded by peg.3014.
Subsystem: Acetoin, butanediol metabolism

- O2 + 4 H+ + 4 Cytochrome c2+ <=> 2 H2O + 4 Cytochrome c3+ in the cytosol. Ferrocytochrome-c:oxygen oxidoreductase (EC 1.9.3.1), encoded by (peg.1225) or (peg.1724) or (peg.4137).
Subsystem: Terminal cytochrome C oxidases

- Isocitrate <=> Succinate + Glyoxalate in the cytosol. Isocitrate glyoxylate-lyase (EC 4.1.3.1), encoded by peg.5025.
Subsystem: Glyoxylate Synthesis